AGORA 1.03 Escherichia sp. 4_1_40B: Pyrimidine catabolism
Organism: Escherichia sp. 4_1_40B
14 reactions and 9 genes.

reaction | equation | compartment | EC | gene rule | PMID
Cytosine Deaminase | cytosine + H2O + H+ -> Ammonium + uracil | cytosol | 3.5.4.1 | 457401.3.peg.2329 or 457401.3.peg.2343 | -
Dihydrouracil Dehydrogenase (NADP) | 5,6-dihydrouracil + NADP+ <-> H+ + NADPH + uracil | cytosol | 1.3.1.2 | 457401.3.peg.2008 | -
Pyrimidine-Nucleoside Phosphorylase (Uracil) | phosphate + Uridine <-> alpha-D-Ribose 1-phosphate + uracil | cytosol | 2.4.2.2, 2.4.2.3 | 457401.3.peg.4615 | -
Dihydrothymin Dehydrogenase (NADP) | 5,6-dihydrothymine + NADP+ <-> H+ + NADPH + Thymine | cytosol | 1.3.1.2 | 457401.3.peg.2008 | -
Thymidine Phosphorylase | phosphate + Thymidine <-> 2-Deoxy-D-ribose 1-phosphate + Thymine | cytosol | 2.4.2.2, 2.4.2.4 | 457401.3.peg.3483 | -
DUTP Diphosphatase | dUTP + H2O -> dUMP + H+ + Diphosphate | cytosol | 3.6.1.-, 3.6.1.23, 3.6.1.9 | 457401.3.peg.4051 | -
5-Nucleotidase (dUMP) | dUMP + H2O -> Deoxyuridine + phosphate | cytosol | 3.1.3.5, 3.1.3.89 | 457401.3.peg.2183 or 457401.3.peg.2798 | -
5-Methylcytosine aminohydrolase | 5-Methylcytosine + H2O + H+ -> Ammonium + Thymine | cytosol | - | 457401.3.peg.2329 or 457401.3.peg.2343 | -
5-Nucleotidase (UMP) | H2O + UMP -> phosphate + Uridine | cytosol | 3.1.3.5 | 457401.3.peg.2183 | -
5-Nucleotidase (dCMP) | dCMP + H2O -> Deoxycytidine + phosphate | cytosol | 3.1.3.5, 3.1.3.89 | 457401.3.peg.2183 | -
Deoxycytidine Deaminase | Deoxycytidine + H2O + H+ -> Deoxyuridine + Ammonium | cytosol | 3.5.4.5 | 457401.3.peg.2012 | -
5-Nucleotidase (CMP) | CMP + H2O -> Cytidine + phosphate | cytosol | 3.1.3.5, 3.1.3.91 | 457401.3.peg.2183 | -
Cytidine Deaminase | Cytidine + H2O + H+ -> Ammonium + Uridine | cytosol | 3.5.4.5 | 457401.3.peg.2012 | -
5-Nucleotidase (dTMP) | dTMP + H2O -> phosphate + Thymidine | cytosol | 3.1.3.35, 3.1.3.5, 3.1.3.89 | 457401.3.peg.2183 | -

Genes: 457401.3.peg.2329, 457401.3.peg.2343, 457401.3.peg.2012, 457401.3.peg.2008, 457401.3.peg.4051, 457401.3.peg.2183, 457401.3.peg.2798, 457401.3.peg.4615, 457401.3.peg.3483